One subsystem of AGORA2 Staphylococcus aureus M0427, a genome-scale metabolic model of Staphylococcus aureus M0427, version 2.01: 160 reactions and 22 genes (part 1 of 2).

1. 14-methyl-hexa-decanoyl-ACP[acyl-carrier-protein] transferase, EC 2.3.1.180
   14-methyl-hexa-decanoyl-ACP + Coenzyme A <=> acyl carrier protein + fa12coa,Anteiso-C17:0 CoA Anteisoheptadecanoyl-CoA  (cytosol)
   Genes: U11_RS09610
   MetaNetX MNXR53361

2. 2-methylbutanoyl-CoA[acyl-carrier-protein] transferase, EC 2.3.1.180
   2-methylbutanoyl-CoA(4-) + acyl carrier protein <=> 2-methylbutanoyl-ACP,2-methylbutyryl-ACP + Coenzyme A  (cytosol)
   Genes: U11_RS09610
   MetaNetX MNXR53357

3. 12-methyl-tetra-decanoyl-ACP[acyl-carrier-protein] transferase, EC 2.3.1.180
   12-methyl-tetra-decanoyl-ACP + Coenzyme A <=> acyl carrier protein + fa4coa,Anteiso-C15:0 CoA Anteisopentadecanoyl-CoA  (cytosol)
   Genes: U11_RS09610
   MetaNetX MNXR53360

4. 2-methylpropionyl-CoA[acyl-carrier-protein] transferase, EC 2.3.1.180
   acyl carrier protein + isobutyryl-CoA(4-) <=> 2-methylpropionyl-ACP,isobutyryl-ACP + Coenzyme A  (cytosol)
   Genes: U11_RS09610
   MetaNetX MNXR53359

5. 14-methyl-pentadecanoyl-ACP[acyl-carrier-protein] transferase, EC 2.3.1.180
   14-methyl-pentadecanoyl-ACP + Coenzyme A <=> acyl carrier protein + fa6coa,Iso-C16:0 CoA Isohexadecanoyl-CoA  (cytosol)
   Genes: U11_RS09610
   MetaNetX MNXR53365

6. 15-methyl-hexa-decanoyl-ACP[acyl-carrier-protein] transferase, EC 2.3.1.180
   15-methyl-hexa-decanoyl-ACP + Coenzyme A <=> acyl carrier protein + fa11coa, Iso-C17:0 CoA Isoheptadecanoyl-CoA  (cytosol)
   Genes: U11_RS09610
   MetaNetX MNXR53363

7. 13-methyl-tetra-decanoyl-ACP[acyl-carrier-protein] transferase, EC 2.3.1.180
   13-methyl-tetra-decanoyl-ACP + Coenzyme A <=> acyl carrier protein + fa3coa,Iso-C15:0 CoA Isopentadecanoyl-CoA  (cytosol)
   Genes: U11_RS09610
   MetaNetX MNXR53362

8. 12-methyl-tridecanoyl-ACP[acyl-carrier-protein] transferase, EC 2.3.1.180
   12-methyl-tridecanoyl-ACP + Coenzyme A <=> acyl carrier protein + fa1coa,Iso-C14:0 CoA Isotetradecanoyl-CoA  (cytosol)
   Genes: U11_RS09610
   MetaNetX MNXR53364

9. 3-methylbutanoyl-CoA[acyl-carrier-protein] transferase, EC 2.3.1.180
   acyl carrier protein + Isovaleryl-CoA <=> 3-methylbutanoyl-ACP,isovaleryl-ACP + Coenzyme A  (cytosol)
   Genes: U11_RS09610
   MetaNetX MNXR53358

10. hexadecanoyl-ACP[acyl-carrier-protein] transferase, EC 2.3.1.180
   Coenzyme A + Palmitoyl-ACP (n-C16:0ACP) <=> acyl carrier protein + Palmitoyl-CoA (n-C16:0CoA)  (cytosol)
   Genes: U11_RS09610
   MetaNetX MNXR78083

11. stearyl-ACP[acyl-carrier-protein] transferase, EC 2.3.1.180
   Coenzyme A + Octadecanoyl-ACP (n-C18:0ACP) <=> acyl carrier protein + Stearoyl-CoA (n-C18:0CoA)  (cytosol)
   Genes: U11_RS09610
   MetaNetX MNXR53368

12. tetradecanoyl-ACP[acyl-carrier-protein] transferase, EC 2.3.1.180
   Coenzyme A + Myristoyl-ACP (n-C14:0ACP) <=> acyl carrier protein + Tetradecanoyl-CoA (n-C14:0CoA)  (cytosol)
   Genes: U11_RS09610
   MetaNetX MNXR53366

13. myristoyl-1-acylglycerol-3-phosphate O-acyltransferase, EC 2.3.1.51
   1-tetradecanoyl-sn-glycerol 3-phosphate + Tetradecanoyl-CoA (n-C14:0CoA) => Coenzyme A + 1,2-ditetradecanoyl-sn-glycerol 3-phosphate  (cytosol)
   Genes: U11_RS12035
   MetaNetX MNXR94333

14. CDP-diacylglycerol synthetase (n-C14:0), EC 2.7.7.41
   CTP + proton + 1,2-ditetradecanoyl-sn-glycerol 3-phosphate => CDP-1,2-ditetradecanoylglycerol + Diphosphate  (cytosol)
   Genes: U11_RS09770
   MetaNetX MNXR82152

15. Phosphatidylglycerol synthase (n-C14:0), EC 2.7.8.5
   CDP-1,2-ditetradecanoylglycerol + Glycerol 3-phosphate => CMP + proton + Phosphatidylglycerophosphate (ditetradecanoyl, n-C14:0)  (cytosol)
   Genes: U11_RS09880
   MetaNetX MNXR69693

16. stearoyl-1-acylglycerol-3-phosphate O-acyltransferase, EC 2.3.1.51
   1-octadecanoyl-sn-glycerol 3-phosphate + Stearoyl-CoA (n-C18:0CoA) => Coenzyme A + 1,2-dioctadecanoyl-sn-glycerol 3-phosphate  (cytosol)
   Genes: U11_RS12035
   MetaNetX MNXR94334

17. CDP-diacylglycerol synthetase (n-C18:0), EC 2.7.7.41
   CTP + proton + 1,2-dioctadecanoyl-sn-glycerol 3-phosphate => CDP-1,2-dioctadecanoylglycerol + Diphosphate  (cytosol)
   Genes: U11_RS09770
   MetaNetX MNXR82154

18. Phosphatidylglycerol synthase (n-C18:0), EC 2.7.8.5
   CDP-1,2-dioctadecanoylglycerol + Glycerol 3-phosphate => CMP + proton + Phosphatidylglycerophosphate (dioctadecanoyl, n-C18:0)  (cytosol)
   Genes: U11_RS09880
   MetaNetX MNXR69698

19. phosphatidylglycerol phosphate phosphatase (n-C18:0), EC 3.1.3.27
   Water + Phosphatidylglycerophosphate (dioctadecanoyl, n-C18:0) => Phosphatidylglycerol (dioctadecanoyl, n-C18:0) + hydrogenphosphate  (cytosol)
   MetaNetX MNXR69686

20. stearoyl-cardiolipin synthase, EC 2.7.8.-
   2 Phosphatidylglycerol (dioctadecanoyl, n-C18:0) <=> cardiolipin (tetraoctadecanoyl, n-C18:0) + Glycerol  (cytosol)
   Genes: U11_RS10060 or U11_RS13890
   MetaNetX MNXR80555

21. myristoyl-cardiolipin synthase, EC 2.7.8.-
   2 Phosphatidylglycerol (ditetradecanoyl, n-C14:0) <=> cardiolipin (tetratetradecanoyl, n-C14:0) + Glycerol  (cytosol)
   Genes: U11_RS10060 or U11_RS13890
   MetaNetX MNXR94338

22. palmitoyl-cardiolipin synthase, EC 2.7.8.-
   2 Phosphatidylglycerol (dihexadecanoyl, n-C16:0) <=> cardiolipin (tetrahexadecanoyl, n-C16:0) + Glycerol  (cytosol)
   Genes: U11_RS10060 or U11_RS13890
   MetaNetX MNXR80553

23. anteisopentadecanoyl-cardiolipin synthase, EC 2.7.8.-
   2 Phosphatidylglycerol (12-methyl-tetradecanoyl, anteiso-C15) <=> cardiolipin (12-methyl-tetradecanoyl, anteiso-C15) + Glycerol  (cytosol)
   Genes: U11_RS13890 or U11_RS10060
   MetaNetX MNXR80560

24. anteisoheptadecanoyl-cardiolipin synthase, EC 2.7.8.-
   2 Phosphatidylglycerol (14-methyl-hexadecanoyl, anteiso-C17) <=> cardiolipin (14-methyl-hexadecanoyl, anteiso-C17) + Glycerol  (cytosol)
   Genes: U11_RS10060 or U11_RS13890
   MetaNetX MNXR80557

25. isotetradecanoyl-cardiolipin synthase, EC 2.7.8.-
   2 Phosphatidylglycerol (12-methyltridecanoyl, iso-C14) <=> cardiolipin (12-methyl-tridecanoyl, iso-C14) + Glycerol  (cytosol)
   Genes: U11_RS10060 or U11_RS13890
   MetaNetX MNXR80558

26. isopentadecanoyl-cardiolipin synthase, EC 2.7.8.-
   2 Phosphatidylglycerol (13-methyltetradecanoyl, iso-C15) <=> cardiolipin (13-methyl-tetradecanoyl, iso-C15) + Glycerol  (cytosol)
   Genes: U11_RS10060 or U11_RS13890
   MetaNetX MNXR80559

27. isohexadecanoyl-cardiolipin synthase, EC 2.7.8.-
   2 Phosphatidylglycerol (14-methylpentadecanoyl, iso-C16) <=> cardiolipin (14-methyl-pentadecanoyl, iso-C16) + Glycerol  (cytosol)
   Genes: U11_RS10060 or U11_RS13890
   MetaNetX MNXR80561

28. isoheptadecanoyl-cardiolipin synthase, EC 2.7.8.-
   2 Phosphatidylglycerol (15-methyl-hexadecanoyl, iso-C17) <=> cardiolipin (15-methyl-hexadecanoyl, iso-C17) + Glycerol  (cytosol)
   Genes: U11_RS13890 or U11_RS10060
   MetaNetX MNXR80556

29. Glycerol Kinase, EC 2.7.1.30
   ATP + Glycerol => ADP + Glycerol 3-phosphate + proton  (cytosol)
   Genes: U11_RS09960
   Rhea 21647; KEGG R00847; MetaNetX MNXR100348

30. glycerol-3-phosphate acyltransferase (C12:0), EC 2.3.1.15
   Dodecanoyl-ACP (n-C12:0ACP) + Glycerol 3-phosphate => 1-acyl-sn-glycerol 3-phosphate(2-) + acyl carrier protein  (cytosol)
   Genes: U11_RS10230 and U11_RS09605
   MetaNetX MNXR55513

31. 1-tetradecanoyl-sn-glycerol 3-phosphate O-acyltransferase (n-C12:0), EC 2.3.1.51
   1-acyl-sn-glycerol 3-phosphate(2-) + Dodecanoyl-ACP (n-C12:0ACP) => acyl carrier protein + 1,2-didodecanoyl-sn-glycerol 3-phosphate  (cytosol)
   Genes: U11_RS12035
   MetaNetX MNXR68311

32. CDP-diacylglycerol synthetase (n-C12:0), EC 2.7.7.41
   CTP + proton + 1,2-didodecanoyl-sn-glycerol 3-phosphate => CDP-1,2-didodecanoylglycerol + Diphosphate  (cytosol)
   Genes: U11_RS09770
   MetaNetX MNXR68647

33. Phosphatidylglycerol synthase (n-C12:0), EC 2.7.8.5
   CDP-1,2-didodecanoylglycerol + Glycerol 3-phosphate => CMP + proton + Phosphatidylglycerophosphate (didodecanoyl, n-C12:0)  (cytosol)
   Genes: U11_RS09880
   MetaNetX MNXR69692

34. Lysophospholipase L1 (2-acylglycerophosphotidate, n-C12:0), EC 3.1.1.5
   1-acyl-sn-glycerol 3-phosphate(2-) + Water => laurate + Glycerol 3-phosphate + proton  (cytosol)
   Genes: U11_RS12210 or U11_RS09970
   MetaNetX MNXR3269

35. glycerol-3-phosphate acyltransferase (C14:0), EC 2.3.1.15
   Glycerol 3-phosphate + Myristoyl-ACP (n-C14:0ACP) => 1-tetradecanoyl-sn-glycerol 3-phosphate + acyl carrier protein  (cytosol)
   Genes: U11_RS10230 and U11_RS09605
   MetaNetX MNXR69065

36. 1-tetradecanoyl-sn-glycerol 3-phosphate O-acyltransferase (n-C14:0), EC 2.3.1.51
   1-tetradecanoyl-sn-glycerol 3-phosphate + Myristoyl-ACP (n-C14:0ACP) => acyl carrier protein + 1,2-ditetradecanoyl-sn-glycerol 3-phosphate  (cytosol)
   Genes: U11_RS12035
   MetaNetX MNXR81582

37. Lysophospholipase L1 (2-acylglycerophosphotidate, n-C14:0), EC 3.1.1.5
   1-tetradecanoyl-sn-glycerol 3-phosphate + Water => Glycerol 3-phosphate + proton + tetradecanoate (n-C14:0)  (cytosol)
   Genes: U11_RS09970 or U11_RS12210
   MetaNetX MNXR3270

38. glycerol-3-phosphate acyltransferase (C14:1), EC 2.3.1.15
   Glycerol 3-phosphate + cis-tetradec-7-enoyl-[acyl-carrier protein] (n-C14:1) => 1-tetradec-7-enoyl-sn-glycerol 3-phosphate + acyl carrier protein  (cytosol)
   Genes: U11_RS10230 and U11_RS09605
   MetaNetX MNXR69066

39. 1-tetradec-7-enoyl-sn-glycerol 3-phosphate O-acyltransferase (n-C14:1), EC 2.3.1.51
   1-tetradec-7-enoyl-sn-glycerol 3-phosphate + cis-tetradec-7-enoyl-[acyl-carrier protein] (n-C14:1) => acyl carrier protein + 1,2-ditetradec-7-enoyl-sn-glycerol 3-phosphate  (cytosol)
   Genes: U11_RS12035
   MetaNetX MNXR68313

40. CDP-diacylglycerol synthetase (n-C14:1), EC 2.7.7.41
   CTP + proton + 1,2-ditetradec-7-enoyl-sn-glycerol 3-phosphate => CDP-1,2-ditetradec-7-enoylglycerol + Diphosphate  (cytosol)
   Genes: U11_RS09770
   MetaNetX MNXR68649

41. Phosphatidylglycerol synthase (n-C14:1), EC 2.7.8.5
   CDP-1,2-ditetradec-7-enoylglycerol + Glycerol 3-phosphate => CMP + proton + Phosphatidylglycerophosphate (ditetradec-7-enoyl, n-C14:1)  (cytosol)
   Genes: U11_RS09880
   MetaNetX MNXR69694

42. Lysophospholipase L1 (2-acylglycerophosphotidate, n-C14:1), EC 3.1.1.5
   1-tetradec-7-enoyl-sn-glycerol 3-phosphate + Water => Glycerol 3-phosphate + proton + tetradecenoate (n-C14:1)  (cytosol)
   Genes: U11_RS09970 or U11_RS12210
   MetaNetX MNXR69333

43. glycerol-3-phosphate acyltransferase (C16:0), EC 2.3.1.15
   Glycerol 3-phosphate + Palmitoyl-ACP (n-C16:0ACP) => 1-hexadecanoyl-sn-glycerol 3-phosphate + acyl carrier protein  (cytosol)
   Genes: U11_RS09605 and U11_RS10230
   MetaNetX MNXR69067

44. palmitoyl-1-acylglycerol-3-phosphate O-acyltransferase, EC 2.3.1.51
   1-hexadecanoyl-sn-glycerol 3-phosphate + Palmitoyl-CoA (n-C16:0CoA) => Coenzyme A + 1,2-dihexadecanoyl-sn-glycerol 3-phosphate  (cytosol)
   Genes: U11_RS12035
   MetaNetX MNXR94332

45. CDP-diacylglycerol synthetase (n-C16:0), EC 2.7.7.41
   CTP + proton + 1,2-dihexadecanoyl-sn-glycerol 3-phosphate => CDP-1,2-dihexadecanoylglycerol + Diphosphate  (cytosol)
   Genes: U11_RS09770
   MetaNetX MNXR82153

46. Phosphatidylglycerol synthase (n-C16:0), EC 2.7.8.5
   CDP-1,2-dihexadecanoylglycerol + Glycerol 3-phosphate => CMP + proton + Phosphatidylglycerophosphate (dihexadecanoyl, n-C16:0)  (cytosol)
   Genes: U11_RS09880
   MetaNetX MNXR69695

47. 1-hexadecanoyl-sn-glycerol 3-phosphate O-acyltransferase (n-C16:0), EC 2.3.1.51
   1-hexadecanoyl-sn-glycerol 3-phosphate + Palmitoyl-ACP (n-C16:0ACP) => acyl carrier protein + 1,2-dihexadecanoyl-sn-glycerol 3-phosphate  (cytosol)
   Genes: U11_RS12035
   MetaNetX MNXR81583

48. Lysophospholipase L1 (2-acylglycerophosphotidate, n-C16:0), EC 3.1.1.5
   1-hexadecanoyl-sn-glycerol 3-phosphate + Water => Glycerol 3-phosphate + proton + Hexadecanoate (n-C16:0)  (cytosol)
   Genes: U11_RS09970 or U11_RS12210
   MetaNetX MNXR69334

49. glycerol-3-phosphate acyltransferase (C16:1), EC 2.3.1.15
   Glycerol 3-phosphate + cis-hexadec-9-enoyl-[acyl-carrier protein] (n-C16:1) => 1-hexadec-9-enoyl-sn-glycerol 3-phosphate + acyl carrier protein  (cytosol)
   Genes: U11_RS09605 and U11_RS10230
   MetaNetX MNXR82925

50. 1-hexadec-7-enoyl-sn-glycerol 3-phosphate O-acyltransferase (n-C16:1), EC 2.3.1.51
   1-hexadec-9-enoyl-sn-glycerol 3-phosphate + cis-hexadec-9-enoyl-[acyl-carrier protein] (n-C16:1) => acyl carrier protein + 1,2-dihexadec-9-enoyl-sn-glycerol 3-phosphate  (cytosol)
   Genes: U11_RS12035
   MetaNetX MNXR81585

51. CDP-diacylglycerol synthetase (n-C16:1), EC 2.7.7.41
   CTP + proton + 1,2-dihexadec-9-enoyl-sn-glycerol 3-phosphate => CDP-1,2-dihexadec-9-enoylglycerol + Diphosphate  (cytosol)
   Genes: U11_RS09770
   MetaNetX MNXR68652

52. Phosphatidylglycerol synthase (n-C16:1), EC 2.7.8.5
   CDP-1,2-dihexadec-9-enoylglycerol + Glycerol 3-phosphate => CMP + proton + Phosphatidylglycerophosphate (dihexadec-9-enoyl, n-C16:1)  (cytosol)
   Genes: U11_RS09880
   MetaNetX MNXR69697

53. Lysophospholipase L1 (2-acylglycerophosphotidate, n-C16:1), EC 3.1.1.5
   1-hexadec-9-enoyl-sn-glycerol 3-phosphate + Water => Glycerol 3-phosphate + proton + Hexadecenoate (n-C16:1)  (cytosol)
   Genes: U11_RS12210 or U11_RS09970
   MetaNetX MNXR80380

54. glycerol-3-phosphate acyltransferase (C18:0), EC 2.3.1.15
   Glycerol 3-phosphate + Octadecanoyl-ACP (n-C18:0ACP) => 1-octadecanoyl-sn-glycerol 3-phosphate + acyl carrier protein  (cytosol)
   Genes: U11_RS09605 and U11_RS10230
   MetaNetX MNXR82926

55. 1-octadecanoyl-sn-glycerol 3-phosphate O-acyltransferase (n-C18:0), EC 2.3.1.51
   1-octadecanoyl-sn-glycerol 3-phosphate + Octadecanoyl-ACP (n-C18:0ACP) => acyl carrier protein + 1,2-dioctadecanoyl-sn-glycerol 3-phosphate  (cytosol)
   Genes: U11_RS12035
   MetaNetX MNXR81586

56. Phosphatidate phosphatase (n-C18:0), EC 3.1.3.4
   Water + 1,2-dioctadecanoyl-sn-glycerol 3-phosphate => 1,2-Diacyl-sn-glycerol (dioctadecanoyl, n-C18:0) + hydrogenphosphate  (cytosol)
   MetaNetX MNXR94236

57. diacylglycerol kinase (n-C18:0), EC 2.7.1.107
   1,2-Diacyl-sn-glycerol (dioctadecanoyl, n-C18:0) + ATP => ADP + proton + 1,2-dioctadecanoyl-sn-glycerol 3-phosphate  (cytosol)
   Genes: U11_RS11275
   MetaNetX MNXR94183

58. Lysophospholipase L1 (2-acylglycerophosphotidate, n-C18:0), EC 3.1.1.5
   1-octadecanoyl-sn-glycerol 3-phosphate + Water => Glycerol 3-phosphate + proton + octadecanoate (n-C18:0)  (cytosol)
   Genes: U11_RS12210 or U11_RS09970
   MetaNetX MNXR69336

59. glycerol-3-phosphate acyltransferase (C18:1), EC 2.3.1.15
   Glycerol 3-phosphate + cis-octadec-11-enoyl-[acyl-carrier protein] (n-C18:1) => 1-octadec-11-enoyl-sn-glycerol 3-phosphate + acyl carrier protein  (cytosol)
   Genes: U11_RS09605 and U11_RS10230
   MetaNetX MNXR82928

60. 1-octadec-7-enoyl-sn-glycerol 3-phosphate O-acyltransferase (n-C18:1), EC 2.3.1.51
   1-octadec-11-enoyl-sn-glycerol 3-phosphate + cis-octadec-11-enoyl-[acyl-carrier protein] (n-C18:1) => acyl carrier protein + 1,2-dioctadec-11-enoyl-sn-glycerol 3-phosphate  (cytosol)
   Genes: U11_RS12035
   MetaNetX MNXR81588

61. CDP-diacylglycerol synthetase (n-C18:1), EC 2.7.7.41
   CTP + proton + 1,2-dioctadec-11-enoyl-sn-glycerol 3-phosphate => CDP-1,2-dioctadec-11-enoylglycerol + Diphosphate  (cytosol)
   Genes: U11_RS09770
   MetaNetX MNXR68654

62. Phosphatidylglycerol synthase (n-C18:1), EC 2.7.8.5
   CDP-1,2-dioctadec-11-enoylglycerol + Glycerol 3-phosphate => CMP + proton + Phosphatidylglycerophosphate (dioctadec-11-enoyl, n-C18:1)  (cytosol)
   Genes: U11_RS09880
   MetaNetX MNXR69699

63. Lysophospholipase L1 (2-acylglycerophosphotidate, n-C18:1), EC 3.1.1.5
   1-octadec-11-enoyl-sn-glycerol 3-phosphate + Water => Glycerol 3-phosphate + proton + octadecenoate (n-C18:1)  (cytosol)
   Genes: U11_RS09970 or U11_RS12210
   MetaNetX MNXR69337

64. anteisopentadecanoyl-glycerol-3-phosphate O-acyltransferase, EC 2.3.1.15
   fa4coa,Anteiso-C15:0 CoA Anteisopentadecanoyl-CoA + Glycerol 3-phosphate + proton => 1-anteisopentadecanoyl-sn-glycerol 3-phosphate (12-methyl-tetradecanoyl, anteiso-C15) + Coenzyme A  (cytosol)
   Genes: U11_RS09605 and U11_RS10230
   MetaNetX MNXR28666

65. anteisopentadecanoyl-1-acylglycerol-3-phosphate O-acyltransferase, EC 2.3.1.51
   1-anteisopentadecanoyl-sn-glycerol 3-phosphate (12-methyl-tetradecanoyl, anteiso-C15) + fa4coa,Anteiso-C15:0 CoA Anteisopentadecanoyl-CoA => Coenzyme A + proton + 1,2-dianteisopentadecanoyl-sn-glycerol 3-phosphate (12-methyl-tetradecanoyl, anteiso-C15)  (cytosol)
   Genes: U11_RS12035
   MetaNetX MNXR28675

66. anteisopentadecanoyl-phosphatidate cytidylyltransferase, EC 2.7.7.41
   CTP + proton + 1,2-dianteisopentadecanoyl-sn-glycerol 3-phosphate (12-methyl-tetradecanoyl, anteiso-C15) => CDP-1,2-dianteisopentadecanoylglycerol (12-methyl-tetradecanoyl, anteiso-C15) + Diphosphate  (cytosol)
   Genes: U11_RS09770
   MetaNetX MNXR80505

67. anteisopentadecanoyl-CDPdiacylglycerolsn-glycerol-3-phosphate 3-phosphatidyltransferase, EC 2.7.8.5
   CDP-1,2-dianteisopentadecanoylglycerol (12-methyl-tetradecanoyl, anteiso-C15) + Glycerol 3-phosphate => CMP + proton + Phosphatidylglycerophosphate (12-methyl-tetradecanoyl, anteiso-C15)  (cytosol)
   Genes: U11_RS09880
   MetaNetX MNXR28720

68. anteisoheptadecanoyl-glycerol-3-phosphate O-acyltransferase, EC 2.3.1.15
   fa12coa,Anteiso-C17:0 CoA Anteisoheptadecanoyl-CoA + Glycerol 3-phosphate => 1-anteisoheptadecanoyl-sn-glycerol 3-phosphate (14-methyl-hexadecanoyl, anteiso-C17) + Coenzyme A  (cytosol)
   Genes: U11_RS09605 and U11_RS10230
   MetaNetX MNXR28663

69. anteisoheptadecanoyl-1-acylglycerol-3-phosphate O-acyltransferase, EC 2.3.1.51
   1-anteisoheptadecanoyl-sn-glycerol 3-phosphate (14-methyl-hexadecanoyl, anteiso-C17) + fa12coa,Anteiso-C17:0 CoA Anteisoheptadecanoyl-CoA => Coenzyme A + 1,2-dianteisoheptadecanoyl-sn-glycerol 3-phosphate (14-methyl-hexadecanoyl, anteiso-C17)  (cytosol)
   Genes: U11_RS12035
   MetaNetX MNXR28671

70. anteisoheptadecanoyl-phosphatidate cytidylyltransferase, EC 2.7.7.41
   CTP + proton + 1,2-dianteisoheptadecanoyl-sn-glycerol 3-phosphate (14-methyl-hexadecanoyl, anteiso-C17) => CDP-1,2-dianteisoheptadecanoylglycerol (14-methyl-hexadecanoyl, anteiso-C17) + Diphosphate  (cytosol)
   Genes: U11_RS09770
   MetaNetX MNXR80502

71. anteisoheptadecanoyl-CDPdiacylglycerolsn-glycerol-3-phosphate 3-phosphatidyltransferase, EC 2.7.8.5
   CDP-1,2-dianteisoheptadecanoylglycerol (14-methyl-hexadecanoyl, anteiso-C17) + Glycerol 3-phosphate => CMP + proton + Phosphatidylglycerophosphate (14-methyl-hexadecanoyl, anteiso-C17)  (cytosol)
   Genes: U11_RS09880
   MetaNetX MNXR28717

72. anteisoheptadecanoyl-Phosphatidylglycerophosphate phosphohydrolase, EC 3.1.3.27
   Water + Phosphatidylglycerophosphate (14-methyl-hexadecanoyl, anteiso-C17) => Phosphatidylglycerol (14-methyl-hexadecanoyl, anteiso-C17) + hydrogenphosphate  (cytosol)
   MetaNetX MNXR28723

73. anteisoheptadecanoyl-CDPdiacylglycerol-serine O-phosphatidyltransferase, EC 2.7.8.8
   CDP-1,2-dianteisoheptadecanoylglycerol (14-methyl-hexadecanoyl, anteiso-C17) + L-serine => CMP + proton + Phosphatidylserine (14-methyl-hexadecanoyl, anteiso-C17)  (cytosol)
   MetaNetX MNXR28684

74. anteisoheptadecanoyl-phosphatidylserine decarboxylase, EC 4.1.1.65
   proton + Phosphatidylserine (14-methyl-hexadecanoyl, anteiso-C17) => Carbon dioxide + Phosphatidylethanolamine (14-methyl-hexadecanoyl, anteiso-C17)  (cytosol)
   MetaNetX MNXR28690

75. anteisoheptadecanoyl-phosphatidic acid phosphatase, EC 3.1.3.4
   Water + 1,2-dianteisoheptadecanoyl-sn-glycerol 3-phosphate (14-methyl-hexadecanoyl, anteiso-C17) => 1,2-Dianteisoheptadecanoyl-sn-glycerol + hydrogenphosphate  (cytosol)
   MetaNetX MNXR28696

76. anteisoheptadecanoyl-UDP-glucosyltransferase (monoglucosyl)
   1,2-Dianteisoheptadecanoyl-sn-glycerol + UDPglucose <=> proton + Monoglucosyl-1,2 dianteisoheptadecanoylglycerol + UDP  (cytosol)
   Genes: U11_RS08565
   MetaNetX MNXR80529

77. anteisoheptadecanoyl-UDP-glucosyltransferase (diglucosyl)
   Monoglucosyl-1,2 dianteisoheptadecanoylglycerol + UDPglucose <=> Diglucosyl-1,2 dianteisoheptadecanoylglycerol + proton + UDP  (cytosol)
   Genes: U11_RS08565
   MetaNetX MNXR80520

78. anteisoheptadecanoyl-Diacylglycerol kinase, EC 2.7.1.107
   1,2-Dianteisoheptadecanoyl-sn-glycerol + ATP => ADP + proton + 1,2-dianteisoheptadecanoyl-sn-glycerol 3-phosphate (14-methyl-hexadecanoyl, anteiso-C17)  (cytosol)
   Genes: U11_RS11275
   MetaNetX MNXR28711

79. isotetradecanoyl-glycerol-3-phosphate O-acyltransferase, EC 2.3.1.15
   Glycerol 3-phosphate + proton + fa1coa,Iso-C14:0 CoA Isotetradecanoyl-CoA => 1-isotetradecanoyl-sn-glycerol 3-phosphate (12-methyl-tridecanoyl, iso-C14) + Coenzyme A  (cytosol)
   Genes: U11_RS09605 and U11_RS10230
   MetaNetX MNXR28664

80. isotetradecanoyl-1-acylglycerol-3-phosphate O-acyltransferase, EC 2.3.1.51
   1-isotetradecanoyl-sn-glycerol 3-phosphate (12-methyl-tridecanoyl, iso-C14) + fa1coa,Iso-C14:0 CoA Isotetradecanoyl-CoA => Coenzyme A + proton + 1,2-diisotetradecanoyl-sn-glycerol 3-phosphate (12-methyl-tridecanoyl, iso-C14)  (cytosol)
   Genes: U11_RS12035
   MetaNetX MNXR28673

81. isotetradecanoyl-phosphatidate cytidylyltransferase, EC 2.7.7.41
   CTP + proton + 1,2-diisotetradecanoyl-sn-glycerol 3-phosphate (12-methyl-tridecanoyl, iso-C14) => CDP-1,2-diisotetradecanoylglycerol (12-methyl-tridecanoyl, iso-C14) + Diphosphate  (cytosol)
   Genes: U11_RS09770
   MetaNetX MNXR80503

Subsystem: Glycerophospholipid metabolism